One subsystem of Lactobacillus curvatus NRIC0822 (Tjmoutinho/Lactobacillus), a genome-scale metabolic model of Latilactobacillus curvatus: 4 reactions and 4 genes.
The model file names no subsystems; reactions are grouped by the subsystem or pathway that their identifiers have in BiGG, VMH, KEGG or MetaCyc, so a group may be only a fragment of its pathway.

1. Palmitoyl-CoA:retinol O-acyltransferase, EC 2.3.1.76
   Palmitoyl-CoA + Retinol <-> CoA + Retinol palmitate  (cytosol)
   Genes: 28038_._10_._peg_._952

2. Acyl-CoA:retinol O-acyltransferase, EC 2.3.1.76
   Retinol + Acyl-CoA <-> CoA + H+ + Retinyl ester  (cytosol)
   Genes: 28038_._10_._peg_._952

3. Retinol:NAD+ oxidoreductase, EC 1.1.1.1, 1.1.1.105
   NAD + Retinol <-> NADH + H+ + Retinal  (cytosol)
   Genes: 28038_._10_._peg_._1412 or 28038_._10_._peg_._1855 or 28038_._10_._peg_._187

4. Palmitoyl-CoA:retinol O-acyltransferase, EC 2.3.1.76
   Palmitoyl-CoA + 11-cis-Retinol <-> CoA + 11-cis-Retinyl palmitate  (cytosol)
   Genes: 28038_._10_._peg_._952

Genes: 28038_._10_._peg_._952, 28038_._10_._peg_._1412, 28038_._10_._peg_._1855, 28038_._10_._peg_._187

Subsystem: Retinol metabolism